Nucleotide Metabolism in an organism or community that the file does not name
Subsystem of SRR9220471.asm1 (Gibbons-Lab/2021_microbiome_course_data), a genome-scale metabolic model of an organism or community that the file does not name. It holds 12 reactions and 13 genes.
The model file names no subsystems; reactions are grouped by the subsystem or pathway that their identifiers have in BiGG, VMH, KEGG or MetaCyc, so a group may be only a fragment of its pathway.

- AMP + Inorganic triphosphate <=> ADP + Diphosphate in the cytosol. Adenylate kinase (Inorganic triphosphate) (EC 2.7.4.3), encoded by k141_19_383.
- AMP + Inorganic triphosphate <=> ADP + Diphosphate in the cytosol. Adenylate kinase (Inorganic triphosphate), encoded by k141_19_383.
- 5-amino-1-(5-phospho-D-ribosyl)imidazole + ATP + Bicarbonate => 5-amino-1-(5-phospho-D-ribosyl)imidazole-4-carboxylate + ADP + H+ + Phosphate in the cytosol. NCAIR synthetase and NCAIR mutase, encoded by k141_21_517 and k141_21_518.
- L-Aspartate + Carbamoyl phosphate => N-Carbamoyl-L-aspartate + H+ + Phosphate in the cytosol. Aspartate carbamoyltransferase, encoded by k141_21_238.
- ATP + Pyridoxamine => ADP + Pyridoxamine 5'-phosphate + H+ in the cytosol. ATP pyridoxal 5'-phosphotransferase, encoded by k141_15_185.
- ATP + Ammonium + UTP => ADP + CTP + 2 H+ + Phosphate in the cytosol. CTP synthase  NH3 (EC 6.3.4.2), encoded by k141_21_295.
- (S)-Dihydroorotate + NAD+ => H+ + NADH + Orotate in the cytosol. Dihydoorotic acid dehydrogenase NAD, encoded by k141_21_233.
- ATP + Deoxyribose => 2-Deoxy-D-ribose 5-phosphate + ADP + H+ in the cytosol. Deoxyribokinase, encoded by k141_23_7.
- ATP + L-Glutamate + TRNA (Glu) => AMP + L-Glutamyl-tRNA(Glu) + Diphosphate in the cytosol. Glutamyl-tRNA synthetase, encoded by k141_19_211.
- 5-Methylcytosine + H2O + H+ => Ammonium + Thymine in the cytosol. 5-Methylcytosine aminohydrolase (EC 3.5.4.1), encoded by k141_21_450 or k141_9_11.
- DTTP + NAD+ <=> DTDP + NADP+ + H+ in the cytosol. NAD kinase dTTP, encoded by k141_21_70.
- Cytidine + ITP => CMP + IDP + H+ in the cytosol. ITP cytidine 5'-phosphotransferase, encoded by k141_21_134.

Genes: k141_19_383, k141_21_517, k141_21_518, k141_21_238, k141_15_185, k141_21_295, k141_21_233, k141_23_7, k141_19_211, k141_21_450, k141_9_11, k141_21_70, k141_21_134